KBase model GCF_000590925.1, a genome-scale metabolic model of Roseicyclus elongatus DSM 19469: subsystems with one or two reactions
The model file names no subsystems; reactions are grouped by the subsystem or pathway that their identifiers have in BiGG, VMH, KEGG or MetaCyc, so a group may be only a fragment of its pathway.

Pentose and glucuronate interconversions
1. ATP:D-xylulose 5-phosphotransferase, EC 2.7.1.17
   ATP + D-Lyxulose ⇌ ADP + H+ + D-Xylulose5-phosphate  (cytosol)
   Genes: ROSELON_RS03410
2. UTP:alpha-D-glucose-1-phosphate uridylyltransferase, EC 2.7.7.9
   UTP + Glucose-1-phosphate ⇌ PPi + UDP-glucose  (cytosol)
   Genes: ROSELON_RS14775 and ROSELON_RS05525 and ROSELON_RS08220 and ROSELON_RS04875

glycerol-3-phosphate to cytochrome bo oxidase electron transfer
1. sn-glycerol 3-phosphate:ubiquinone-8 oxidoreductase, EC 1.1.5.3, 1.1.99.5
   Glycerol-3-phosphate + Ubiquinone-8 → Glycerone-phosphate + Ubiquinol-8  (cytosol)
   Genes: ROSELON_RS02610
2. anaerobic glycerol-3-phosphate dehydrogenase, EC 1.1.5.3, 1.1.99.5
   Glycerol-3-phosphate + 2-Demethylmenaquinone 8 → Glycerone-phosphate + 2-Demethylmenaquinol 8  (cytosol)
   Genes: ROSELON_RS02610

superpathway of (Kdo)2-lipid A biosynthesis
1. D-arabinose-5-phosphate aldose-ketose-isomerase, EC 5.3.1.13
   D-Arabinose5-phosphate ⇌ D-Ribulose5-phosphate  (cytosol)
   Genes: ROSELON_RS05450

(aminomethyl)phosphonate degradation
1. diphosphate phosphohydrolase, EC 3.6.1.1
   H2O + PPi → 2 Phosphate + H+  (cytosol)
   Genes: ROSELON_RS09220

Tyrosine metabolism
1. rxn01203, EC 4.1.2.-
   2,4-Dihydroxyhept-2-enedioate → Pyruvate + 4-Oxobutanoate  (cytosol)
   Genes: ROSELON_RS13870

Tryptophan metabolism
1. 3-Hydroxy-L-kynurenine hydrolase, EC 3.7.1.3
   H2O + 3-Hydroxy-L-kynurenine → L-Alanine + H+ + 3-Hydroxyanthranilate  (cytosol)
   Genes: ROSELON_RS09560

Cysteine Metabolism
1. O3-acetyl-L-serine:thiosulfate 2-amino-2-carboxyethyltransferase (reducing, L-cysteine-forming), EC 2.5.1.47, 2.5.1.49
   H2S2O3 + O-Acetyl-L-serine + trdrd → Acetate + H+ + Sulfite + L-Cysteine + trdox  (cytosol)
   Genes: ROSELON_RS12900

Polycyclic aromatic hydrocarbon degradation
1. 1-hydroxy-2-naphthoate,NADH:oxygen oxidoreductase (2-hydroxylating, decarboxylating), EC 1.14.13.1, 1.14.13.135
   NADH + O2 + 2 H+ + 1-Hydroxy-2-naphthoate → H2O + NAD + CO2 + 1,2-Naphthalenediol  (cytosol)
   Genes: ROSELON_RS15625

Transport, Vacuolar
1. H2Ot5
   H2O [cytosol] → H2O [extracellular space]
2. L-lysine transport out via proton antiport reversible
   L-Lysine [cytosol] + H+ [extracellular space] ⇌ L-Lysine [extracellular space] + H+ [cytosol]
   Genes: ROSELON_RS01395 and ROSELON_RS16090 and ROSELON_RS06070 and ROSELON_RS05615

Inositol phosphate metabolism
1. 1D-myo-Inositol 1-phosphate phosphohydrolase, EC 3.1.3.25
   H2O + Inositol 1-phosphate → Phosphate + L-Inositol  (cytosol)
   Genes: ROSELON_RS09045
2. 1D-myo-Inositol 4-phosphate phosphohydrolase, EC 3.1.3.25
   H2O + Inositol 4-phosphate → Phosphate + L-Inositol  (cytosol)
   Genes: ROSELON_RS09045

Purine and Pyrimidine Biosynthesis
1. dihydroorotic acid (menaquinone-8), EC 1.3.3.1
   S-Dihydroorotate + Menaquinone 8 → Orotate + Menaquinol 8  (cytosol)
   Genes: ROSELON_RS16860

Methane metabolism
1. D-Fructose-1,6-bisphosphate 1-phosphohydrolase, EC 3.1.3.11
   H2O + D-fructose-1,6-bisphosphate → Phosphate + D-fructose-6-phosphate  (cytosol)
   Genes: ROSELON_RS17040
2. D-fructose-1,6-bisphosphate D-glyceraldehyde-3-phosphate-lyase (glycerone-phosphate-forming), EC 4.1.2.13
   D-fructose-1,6-bisphosphate ⇌ Glycerone-phosphate + Glyceraldehyde3-phosphate  (cytosol)
   Genes: ROSELON_RS11555

Cyanoamino acid metabolism
1. (5-Glutamyl)-peptide:amino-acid 5-glutamyltransferase, EC 2.3.2.2
   L-Glutamate + L-3-Cyanoalanine ⇌ H2O + gamma-Glutamyl-beta-cyanoalanine  (cytosol)
   Genes: ROSELON_RS03900 and ROSELON_RS01520

Vitamin B12 metabolism
1. Precorrin 3A + Oxygen <=> Precorrin 3B
   0.5 O2 + H+ + Precorrin 3A ⇌ Precorrin 3B  (cytosol)
   Genes: ROSELON_RS10130 and ROSELON_RS17505

superpathway of phospholipid biosynthesis I (bacteria)
1. acyl-CoA:sn-glycerol-3-phosphate 1-O-acyltransferase, EC 2.3.1.15
   Glycerol-3-phosphate + strcoa → CoA + 1-octadecanoyl-sn-glycerol 3-phosphate  (cytosol)
   Genes: ROSELON_RS03260 and ROSELON_RS11920

Carbon fixation in photosynthetic organisms
1. Sedoheptulose 1,7-bisphosphate D-glyceraldehyde-3-phosphate-lyase, EC 4.1.2.-, 4.1.2.13
   Sedoheptulose 1,7-bisphosphate ⇌ Glycerone-phosphate + D-Erythrose4-phosphate  (cytosol)
   Genes: ROSELON_RS11555
2. D-Fructose 6-phosphate:D-glyceraldehyde-3-phosphate glycolaldehyde transferase, EC 2.2.1.1
   D-fructose-6-phosphate + Glyceraldehyde3-phosphate ⇌ D-Xylulose5-phosphate + D-Erythrose4-phosphate  (cytosol)
   Genes: ROSELON_RS11595

Peptidoglycan Metabolism
1. Undecaprenyl-diphospho-N-acetylmuramoyl-(N-acetylglucosamine)-, EC 6.3.1.2
   ATP + NH3 + Undecaprenyl-diphospho-N-acetylmuramoyl-(N-acetylglucosamine)-L-alanyl-D-glutamyl-L-lysyl-D-alanyl-D-alanine → ADP + Phosphate + H+ + Undecaprenyl-diphospho-N-acetylmuramoyl-(N-acetylglucosamine)-L-alanyl-D-glutaminyl-L-lysyl-D-alanyl-D-alanine  (cytosol)
   Genes: ROSELON_RS16655 and ROSELON_RS16145

superoxide radicals degradation
1. Superoxide:superoxide oxidoreductase, EC 1.15.1.1
   2 H+ + 2 O2- → O2 + H2O2  (cytosol)
   Genes: ROSELON_RS13330

superpathway of chorismate metabolism
1. GTP 7,8-8,9-dihydrolase, EC 3.5.4.16
   H2O + GTP → Formate + H+ + 7,8-Dihydroneopterin 3'-triphosphate  (cytosol)
   Genes: ROSELON_RS15540
2. 1,4-dihydroxy-2-naphthoate octaprenyltransferase, EC 2.5.1.74
   1-4-Dihydroxy-2-naphthoate + Farnesylfarnesylgeraniol → CO2 + PPi + 2-Demethylmenaquinol 8  (cytosol)

Lysine degradation
1. 6-Amino-2-oxohexanoate cyclation
   2-Oxo-6-aminocaproate → H2O + H+ + delta1-Piperideine-2-carboxylate  (cytosol)

Nitrogen metabolism
1. carbonate hydro-lyase (carbon-dioxide-forming), EC 4.2.1.1
   H+ + H2CO3 ⇌ H2O + CO2  (cytosol)
   Genes: ROSELON_RS05700

Citric Acid Cycle
1. fumarate reductase, EC 1.3.99.1
   Fumarate + Menaquinol 8 ⇌ Succinate + Menaquinone 8  (cytosol)
   Genes: ROSELON_RS08060 or (ROSELON_RS08065 and ROSELON_RS08070) or (ROSELON_RS08060 and ROSELON_RS08055)
2. fumarate reductase, EC 1.3.99.1
   Fumarate + 2-Demethylmenaquinol 8 ⇌ Succinate + 2-Demethylmenaquinone 8  (cytosol)
   Genes: ROSELON_RS08060 or (ROSELON_RS08065 and ROSELON_RS08070) or (ROSELON_RS08060 and ROSELON_RS08055)

Taurine and hypotaurine metabolism
1. acetyl-CoA:phosphate acetyltransferase, EC 2.3.1.8
   Phosphate + Acetyl-CoA ⇌ CoA + Acetylphosphate  (cytosol)
   Genes: ROSELON_RS14970

Dioxin degradation
1. salicylate,NADH:oxygen oxidoreductase (1-hydroxylating, decarboxylating), EC 1.14.13.1
   NADH + O2 + 2 H+ + SALC → H2O + NAD + CO2 + Catechol  (cytosol)
   Genes: ROSELON_RS15625

Oxidoreduction of electron transfer metabolites
1. NADH dehydrogenase (ubiquinone-8 & 3.5 protons), EC 1.6.5.3
   NADH [cytosol] + 4.5 H+ [cytosol] + Ubiquinone-8 [cytosol] ⇌ NAD [cytosol] + 3.5 H+ [extracellular space] + Ubiquinol-8 [cytosol]
   Genes: ROSELON_RS00850 and ROSELON_RS00875 and ROSELON_RS00070 and ROSELON_RS00105 and ROSELON_RS17195 and ROSELON_RS00100 and ROSELON_RS00795 and ROSELON_RS00905 and ROSELON_RS00890 and ROSELON_RS00060 and ROSELON_RS00900 and ROSELON_RS00785 and ROSELON_RS00090 and ROSELON_RS00055 and ROSELON_RS00865 and ROSELON_RS00085 and ROSELON_RS00095 and ROSELON_RS00815 and ROSELON_RS00050 and ROSELON_RS00075 and ROSELON_RS00810 and ROSELON_RS00790 and ROSELON_RS00910 and ROSELON_RS00800 and ROSELON_RS00080

rubber biosynthesis
1. Farnesyl diphosphate:Isopentenyl diphosphate farnesyl cistransferase, EC 2.5.1.-
   Isopentenyldiphosphate + Farnesyldiphosphate → PPi + H+ + trans,trans,cis-Geranylgeranyl diphosphate  (cytosol)
   Genes: ROSELON_RS12575

Alanine and Aspartate Metabolism
1. D-Amino acid dehydrogenase, EC 1.4.99.1
   H2O + FAD + H+ + D-Alanine ⇌ NH3 + Pyruvate + FADH2  (cytosol)
   Genes: ROSELON_RS10855

heterolactic fermentation
1. rxn11040, EC 1.1.1.343, 1.1.1.44
   NAD + 6-Phospho-D-gluconate ⇌ NADH + CO2 + D-Ribulose5-phosphate  (cytosol)
   Genes: ROSELON_RS07200

ATP biosynthesis
1. F(1)-ATPase, EC 3.6.3.14, 7.1.2.2
   ADP [cytosol] + Phosphate [cytosol] + 4 H+ [extracellular space] ⇌ H2O [cytosol] + ATP [cytosol] + 3 H+ [cytosol]
   Genes: ROSELON_RS09165 and ROSELON_RS07875 and ROSELON_RS09170 and ROSELON_RS09140 and ROSELON_RS09160 and ROSELON_RS09150 and ROSELON_RS09145

Biotin metabolism
1. S-Adenosyl-L-methionine:8-amino-7-oxononanoate aminotransferase, EC 2.6.1.62
   S-Adenosyl-L-methionine + 8-Amino-7-oxononanoate ⇌ 7-8-Diaminononanoate + S-Adenosyl-4-methylthio-2-oxobutanoate  (cytosol)
   Genes: ROSELON_RS01025 and ROSELON_RS06010

adenosylcobalamin biosynthesis II (aerobic)
1. S-adenosyl-L-methionine:uroporphyrinogen-III C-methyltransferase, EC 2.1.1.107
   S-Adenosyl-L-methionine + UroporphyrinogenIII ⇌ S-Adenosyl-homocysteine + H+ + Precorrin 1  (cytosol)
   Genes: ROSELON_RS10175 and ROSELON_RS11865
2. S-adenosyl-L-methionine:precorrin-1 C-methyltransferase, EC 2.1.1.107
   S-Adenosyl-L-methionine + Precorrin 1 ⇌ S-Adenosyl-homocysteine + Precorrin 2  (cytosol)
   Genes: ROSELON_RS10175 and ROSELON_RS11865

Butanoate metabolism
1. (R)-Malate:NAD+ oxidoreductase (decarboxylating), EC 1.1.1.83
   NAD + D-Malate → NADH + CO2 + Pyruvate  (cytosol)
   Genes: ROSELON_RS12210
2. Acetoacetate:CoA ligase (AMP-forming), EC 6.2.1.16
   ATP + CoA + Acetoacetate → PPi + AMP + H+ + Acetoacetyl-CoA  (cytosol)
   Genes: ROSELON_RS01530 and ROSELON_RS03605 and ROSELON_RS03350 and ROSELON_RS16765 and ROSELON_RS00915 and ROSELON_RS02750

aerobic respiration I (cytochrome c)
1. fumarate reductase complex (i.e. FRD, involved in anaerobic respiration, repressed in aerobic respiration), EC 1.3.5.1, 1.3.99.1
   Succinate + Ubiquinone-8 ⇌ Fumarate + Ubiquinol-8  (cytosol)
   Genes: ROSELON_RS08060 or (ROSELON_RS08065 and ROSELON_RS08070) or (ROSELON_RS08060 and ROSELON_RS08055)

Selenocompound metabolism
1. ATP:selenide, water phosphotransferase, EC 2.7.9.3
   H2O + ATP + Selenide ⇌ Phosphate + AMP + 2 H+ + Selenophosphate  (cytosol)
   Genes: ROSELON_RS08330

L-methionine salvage from L-homocysteine
1. S-methylmethionine homocysteine transmethylase, EC 2.1.1.10
   Homocysteine + S-Methyl-L-methionine ⇌ 2 L-Methionine + H+  (cytosol)
   Genes: ROSELON_RS02250 and ROSELON_RS02240

Transport, extracellular
1. phosphate transport in/out via three Na+ symporter, EC 2.A.58.-.-
   Phosphate [extracellular space] + 3 Na+ [extracellular space] ⇌ Phosphate [cytosol] + 3 Na+ [cytosol]
   Genes: ROSELON_RS01575
2. calcium transport in/out via proton antiporter, EC 2.A.19.-.-
   Ca2+ [extracellular space] + H+ [cytosol] → Ca2+ [cytosol] + H+ [extracellular space]

long-chain fatty acid activation
1. acyl-coenzyme A ligase, EC 6.2.1.3
   ATP + CoA + ocdca → PPi + AMP + H+ + strcoa  (cytosol)
   Genes: ROSELON_RS01530 and ROSELON_RS03605 and ROSELON_RS03350 and ROSELON_RS16765 and ROSELON_RS00915 and ROSELON_RS02750
2. acyl-coenzyme A ligase, EC 6.2.1.3
   ATP + CoA + Myristic acid → PPi + AMP + H+ + Myristoyl-CoA  (cytosol)
   Genes: ROSELON_RS01530 and ROSELON_RS03605 and ROSELON_RS03350 and ROSELON_RS16765 and ROSELON_RS00915 and ROSELON_RS02750

L-valine degradation I
1. isobutyryl-CoA dehydrogenase, EC 1.3.8.-
   FADH2 + Methacrylyl-CoA → FAD + H+ + Isobutyryl-CoA  (cytosol)
   Genes: ROSELON_RS14520

Valine, leucine, and isoleucine metabolism
1. 3-Hydroxy-2-methylpropanoate:NAD+ oxidoreductase, EC 1.1.1.31
   NAD + 3-Hydroxyisobutyrate ⇌ NADH + H+ + 3-Oxo-2-methylpropanoate  (cytosol)
   Genes: ROSELON_RS14530 or (ROSELON_RS14305 and ROSELON_RS16930 and ROSELON_RS00230 and ROSELON_RS12970)

Carbon fixation pathways in prokaryotes
1. Succinate:(acceptor) oxidoreductase, EC 1.3.99.1
   Fumarate + FADH2 → FAD + Succinate + H+  (cytosol)
   Genes: ROSELON_RS08070 or ROSELON_RS08065 or (ROSELON_RS08060 and ROSELON_RS08055)

superpathway of cytosolic glycolysis (plants), pyruvate dehydrogenase and TCA cycle
1. 2-Oxoglutarate dehydrogenase complex, EC 1.2.1.M9, 1.2.4.2, 1.8.1.4
   NAD + CoA + 2-Oxoglutarate ⇌ NADH + CO2 + Succinyl-CoA  (cytosol)
   Genes: ROSELON_RS08125 or ROSELON_RS08145 or ROSELON_RS08130

Channel-type facilitator
1. potassium transport out via proton antiport, EC 2.A.37.-.-
   H+ [extracellular space] + K+ [cytosol] ⇌ H+ [cytosol] + K+ [extracellular space]
   Genes: (ROSELON_RS13120 and ROSELON_RS15525) or (ROSELON_RS13115 and ROSELON_RS13485)

Carbohydrates and related molecules
1. (R,R)-tartrate carboxy-lyase (D-glycerate-forming), EC 4.1.1.73
   H+ + Tartrate → CO2 + Glycerate  (cytosol)
   Genes: ROSELON_RS12210

trehalose biosynthesis I
1. UDPglucose:D-glucose-6-phosphate 1-alpha-D-glucosyltransferase, EC 2.4.1.15
   UDP-glucose + D-glucose-6-phosphate ⇌ UDP + Trehalose 6-phosphate  (cytosol)
   Genes: ROSELON_RS08210 and ROSELON_RS08205

Nucleotide Metabolism
1. adenylate kinase (Inorganic triphosphate)
   AMP + Triphosphate ⇌ ADP + PPi  (cytosol)
   Genes: ROSELON_RS07435 and ROSELON_RS02695

Aminobenzoate degradation
1. 4-Nitrophenyl phosphate phosphohydrolase, EC 3.1.3.1, 3.1.3.2, 3.1.3.41
   H2O + 4-Nitrophenyl phosphate → Phosphate + PNP  (cytosol)
   Genes: ROSELON_RS16150 and ROSELON_RS03785 and ROSELON_RS17460 and ROSELON_RS17635 and ROSELON_RS04445 and ROSELON_RS07955 and ROSELON_RS04465 and ROSELON_RS02775

superpathway of histidine, purine, and pyrimidine biosynthesis
1. (S)-dihydroorotate:quinone oxidoreductase, EC 1.3.3.1, 1.3.5.2
   S-Dihydroorotate + Ubiquinone-8 → Orotate + Ubiquinol-8  (cytosol)
   Genes: ROSELON_RS16860

Transport, Outer Membrane Porin
1. Potassium uptake, EC 1.A.1.-.-
   K+ [extracellular space] ⇌ K+ [cytosol]
   Genes: ROSELON_RS02465 and ROSELON_RS05815 and ROSELON_RS12905

Fatty acid activation
1. fatty-acid--CoA ligase (octadecenoate)
   ATP + CoA + octadecenoate → PPi + AMP + Octadecenoyl-CoA  (cytosol)
   Genes: ROSELON_RS01530 and ROSELON_RS03605 and ROSELON_RS03350 and ROSELON_RS16765 and ROSELON_RS00915 and ROSELON_RS02750

L-leucine degradation I
1. 4-methyl-2-oxopentanoate:NAD+ oxidoreductase (CoA-mehtylpropanoylating), EC 1.2.1.25
   NADH + CO2 + Isovaleryl-CoA → NAD + CoA + 4MOP  (cytosol)

Lipids
1. b-ketoacyl synthetase (n-C14:0)
   12 NADPH + Acetyl-CoA + 17 H+ + 6 Malonyl-CoA → 5 H2O + 12 NADP + 7 CoA + 6 CO2 + Myristic acid  (cytosol)

1,3-propanediol biosynthesis (engineered)
1. D-glucose transport in via proton symport
   D-Glucose [extracellular space] + H+ [extracellular space] → D-Glucose [cytosol] + H+ [cytosol]

Lipid A-core biosynthesis (E. coli K-12)
1. heptosyltransferase I (LPS core synthesis), EC 2.4.-.-
   3 H+ + kdo2-lipid a + ADP-L-glycero-D-manno-heptose → ADP + heptosyl-kdo2-lipidA  (cytosol)
2. heptosyltransferase II (LPS core synthesis), EC 2.-.-.-
   ADP-L-glycero-D-manno-heptose + heptosyl-kdo2-lipidA → ADP + heptosyl-heptosyl-kdo2-lipidA  (cytosol)

L-lysine biosynthesis I
1. L-Aspartate-4-semialdehyde hydro-lyase (adding pyruvate and cyclizing), EC 4.2.1.52
   Pyruvate + L-Aspartate4-semialdehyde → 2 H2O + H+ + Dihydrodipicolinate  (cytosol)

Fatty acid synthesis
1. Fatty acid biosynthesis (n-C18:0)
   8 H2O + 16 NADP + 7 CO2 + 7 ACP + Octadecanoyl-ACP → 16 NADPH + 15 H+ + Acetoacetyl-ACP + 7 Malonyl-acyl-carrierprotein-  (cytosol)
2. b-ketoacyl synthetase (n-C18:1)
   15 NADPH + Acetyl-CoA + 22 H+ + 8 Malonyl-CoA → 7 H2O + 15 NADP + 9 CoA + 8 CO2 + octadecenoate  (cytosol)

Teichoic acid biosynthesis
1. trans-hexaprenyltranstransferase, EC 2.5.1.-, 2.5.1.30
   Isopentenyldiphosphate + all-trans-Hexaprenyl diphosphate → PPi + H+ + all-trans-Heptaprenyl diphosphate  (cytosol)

Threonine and Lysine Metabolism
1. diaminopimelate dehydrogenase
   NADPH + NH3 + 2 H+ + tetrahydrodipicolinate → NADP + meso-2,6-Diaminopimelate  (cytosol)

Toluene degradation
1. 4-Hydroxybenzaldehyde:NADP+ oxidoreductase, EC 1.2.1.7
   H2O + NADP + p-Hydroxybenzaldehyde → NADPH + 2 H+ + 4-Hydroxybenzoate  (cytosol)